Transport, extracellular in an organism or community that the file does not name
Subsystem of ZS_bin_12_pep (JianfengLiu1/Biohydrogen_GEMs_iMeta), a genome-scale metabolic model of an organism or community that the file does not name. It holds 12 reactions and 5 genes.
The model file names no subsystems; reactions are grouped by the subsystem or pathway that their identifiers have in BiGG, VMH, KEGG or MetaCyc, so a group may be only a fragment of its pathway.

1. Acetaldehyde reversible transport
   Acetaldehyde [extracellular space] <-> Acetaldehyde [cytosol]
   Genes: none (spontaneous)

2. Benzoate transport (diffusion)
   Benzoate [extracellular space] <-> Benzoate [cytosol]
   Genes: none (spontaneous)

3. CO2 transporter via diffusion
   CO2 [extracellular space] <-> CO2 [cytosol]
   Genes: none (spontaneous)

4. Deoxyribose transport via ABC system
   ATP [cytosol] + Deoxyribose [extracellular space] + H2O [cytosol] -> ADP [cytosol] + Deoxyribose [cytosol] + H+ [cytosol] + Phosphate [cytosol]
   Genes: ZS_bin_12_GM000881 and ZS_bin_12_GM001651 and ZS_bin_12_GM001652

5. H2O transport via diffusion
   H2O [extracellular space] <-> H2O [cytosol]
   Genes: none (spontaneous)

6. Melibiose transport in via symport
   H+ [extracellular space] + Melibiose [extracellular space] -> H+ [cytosol] + Melibiose [cytosol]

7. L proline reversible transport via proton symport
   H+ [extracellular space] + L-Proline [extracellular space] -> H+ [cytosol] + L-Proline [cytosol]
   Genes: ZS_bin_12_GM001163

8. Putrescine/ornithine antiporter
   Ornithine [cytosol] + Putrescine [extracellular space] <-> Ornithine [extracellular space] + Putrescine [cytosol]

9. Pyruvate transport in via proton symport
   H+ [extracellular space] + Pyruvate [extracellular space] -> H+ [cytosol] + Pyruvate [cytosol]
   Genes: ZS_bin_12_GM001343

10. Spermidine transport in via proton antiport
   H+ [extracellular space] + Spermidine [cytosol] -> H+ [cytosol] + Spermidine [extracellular space]

Boundary reactions, extracellular space, both ways: D Arabinose; Nitric oxide.

Genes: ZS_bin_12_GM000881, ZS_bin_12_GM001651, ZS_bin_12_GM001652, ZS_bin_12_GM001163, ZS_bin_12_GM001343